Cardiolipin Biosynthesis CL(18:2(9Z,12Z)/18:4(6Z,9Z,12Z,15Z)/20:4(5Z,8Z,11Z,14Z)/16:1(9Z)) (SMP0325932)

Organism: Mus musculus
Category: Metabolite Pathway / Metabolic

Summary
Cardiolipin (CL) is an important component of the inner mitochondrial membrane where it constitutes about 20% of the total lipid composition. It is essential for the optimal function of numerous enzymes that are involved in mitochondrial energy metabolism (Wikipedia). Cardiolipin biosynthesis occurs mainly in the mitochondria, but there also exists an alternative synthesis route for CDP-diacylglycerol that takes place in the endoplasmic reticulum. This second route may supplement this pathway. All membrane-localized enzymes are coloured dark green in the image. First, dihydroxyacetone phosphate (or glycerone phosphate) from glycolysis is used by the cytosolic enzyme glycerol-3-phosphate dehydrogenase [NAD(+)] to synthesize sn-glycerol 3-phosphate. Second, the mitochondrial outer membrane enzyme glycerol-3-phosphate acyltransferase esterifies an acyl-group to the sn-1 position of sn-glycerol 3-phosphate to form 1-acyl-sn-glycerol 3-phosphate (lysophosphatidic acid or LPA). Third, the enzyme 1-acyl-sn-glycerol-3-phosphate acyltransferase converts LPA into phosphatidic acid (PA or 1,2-diacyl-sn-glycerol 3-phosphate) by esterifying an acyl-group to the sn-2 position of the glycerol backbone. PA is then transferred to the inner mitochondrial membrane to continue cardiolipin synthesis. Fourth, magnesium-dependent phosphatidate cytidylyltransferase catalyzes the conversion of PA into CDP-diacylglycerol. Fifth, CDP-diacylglycerol--glycerol-3-phosphate 3-phosphatidyltransferase synthesizes phosphatidylglycerophosphate (PGP). Sixth, phosphatidylglycerophosphatase and protein-tyrosine phosphatase dephosphorylates PGP to form phosphatidylglycerol (PG). Last, cardiolipin synthase catalyzes the synthesis of cardiolipin by transferring a phosphatidyl group from a second CDP-diacylglycerol to PG. It requires a divalent metal cation cofactor.

References
PMID 3027100, PMID 3755721, PMID 3015943, PMID 1721057, PMID 16682971, PMID 16141072